bin50.mdl (vicru93/Community-scale-metabolic-modelling-in-AD): Amino sugar and nucleotide sugar metabolism
Organism: an organism or community that the file does not name
9 reactions and 12 genes.
The model file names no subsystems; reactions are grouped by the subsystem or pathway that their identifiers have in BiGG, VMH, KEGG or MetaCyc, so a group may be only a fragment of its pathway.

reaction | equation | compartment | EC | gene rule | PMID
rxn02285_c0: UDP-N-acetylmuramate:NADP+ oxidoreductase | NADP + UDP-MurNAc ⇌ NADPH + H+ + UDP-N-acetylglucosamine enolpyruvate | cytosol | 1.1.1.158, 1.3.1.98 | (bin50.fa_assembly.RAST.CDS.33_mRNA and bin50.fa_assembly.RAST.CDS.33) or bin50.fa_assembly.RAST.CDS.33 | -
rxn07473_c0: rxn07473 | NAD + UDPglucuronate → NADH + CO2 + UDP-L-Ara4O | cytosol | 1.1.1.305 | bin50.fa_assembly.RAST.CDS.414 and bin50.fa_assembly.RAST.CDS.414_mRNA | -
rxn07474_c0: rxn07474 | L-Glutamate + UDP-L-Ara4O ⇌ 2-Oxoglutarate + UDP-L-Ara4N | cytosol | 2.6.1.92, 2.6.1.87 | bin50.fa_assembly.RAST.CDS.411 | -
rxn03638_c0: Acetyl-CoA:D-glucosamine-1-phosphate N-acetyltransferase | Acetyl-CoA + D-Glucosamine1-phosphate → CoA + H+ + N-Acetyl-D-glucosamine1-phosphate | cytosol | 2.3.1.157 | bin50.fa_assembly.RAST.CDS.355 | -
rxn00293_c0: UTP:N-acetyl-alpha-D-glucosamine-1-phosphate uridylyltransferase | UTP + N-Acetyl-D-glucosamine1-phosphate → PPi + UDP-N-acetylglucosamine | cytosol | 2.7.7.23 | bin50.fa_assembly.RAST.CDS.355 | -
rxn00292_c0: UDP-N-acetyl-D-glucosamine 2-epimerase | H2O + UDP-N-acetylglucosamine → UDP + N-Acetyl-D-mannosamine | cytosol | 5.1.3.14, 3.2.1.183 | bin50.fa_assembly.RAST.CDS.94_mRNA and bin50.fa_assembly.RAST.CDS.94 | -
rxn00297_c0: UDP-N-acetyl-D-glucosamine 2-epimerase | UDP-N-acetylglucosamine ⇌ UDP-N-acetyl-D-mannosamine | cytosol | 5.1.3.14 | bin50.fa_assembly.RAST.CDS.94_mRNA and bin50.fa_assembly.RAST.CDS.94 | -
rxn00461_c0: Phosphoenolpyruvate:UDP-N-acetyl-D-glucosamine 1-carboxyvinyl-transferase | UDP-N-acetylglucosamine + Phosphoenolpyruvate → Phosphate + UDP-N-acetylglucosamine enolpyruvate | cytosol | 2.5.1.7 | bin50.fa_assembly.RAST.CDS.93_mRNA and bin50.fa_assembly.RAST.CDS.93 | -
rxn01485_c0: D-Glucosamine 1-phosphate 1,6-phosphomutase | D-Glucosamine1-phosphate ⇌ D-Glucosamine phosphate | cytosol | 5.4.2.10 | bin50.fa_assembly.RAST.CDS.351 and bin50.fa_assembly.RAST.CDS.351_mRNA | -